Citric Acid Cycle in Methylomonas koyamae JCM 16701
Subsystem of EMBL GEMs Methylomonas koyamae JCM 16701, a genome-scale metabolic model of Methylomonas koyamae JCM 16701. It holds 6 reactions and 4 genes.
The model file names no subsystems; reactions are grouped by the subsystem or pathway that their identifiers have in BiGG, VMH, KEGG or MetaCyc, so a group may be only a fragment of its pathway.

- Citrate <-> Isocitrate in the cytosol. Aconitase (EC 4.2.1.3), encoded by WP_054762240.1.
- Cis-Aconitate + H2O <-> Isocitrate in the cytosol. Aconitase (half-reaction B, Isocitrate hydro-lyase) (EC 4.2.1.3), encoded by WP_054762240.1.
- Citrate <-> Cis-Aconitate + H2O in the cytosol. Aconitase (half-reaction A, Citrate hydro-lyase) (EC 4.2.1.3), encoded by WP_054762240.1.
- Fumarate + Menaquinol 8 -> Menaquinone 8 + Succinate in the cytosol. Fumarate reductase, no gene assigned.
- ATP + CoA + Succinate <-> ADP + Phosphate + Succinyl-CoA in the cytosol. Succinyl-CoA synthetase (ADP-forming) (EC 6.2.1.5), encoded by WP_054763447.1 and WP_054763603.1.
- L-Malate + NAD+ <-> H+ + NADH + Oxaloacetate in the cytosol. Malate dehydrogenase (EC 1.1.1.37), encoded by WP_054761619.1.

Genes: WP_054762240.1, WP_054761619.1, WP_054763447.1, WP_054763603.1